# Phosphatidylethanolamine Biosynthesis PE(16:1(9Z)/20:3(8Z,11Z,14Z)) (SMP0087602, PW088621)

Organism: Rattus norvegicus
Category: Metabolite Pathway / Metabolic
Propagated by homology from PW016059

## Description
Phosphatidylethanolamines (PE) are a class of phospholipids that incorporate a phosphoric acid headgroup into a diacylglycerol backbone. They are the second most abundant phospholipid in eukaryotic cell membranes, and contrary to phosphatidylcholine, it is concentrated with phosphatidylserine in the cell membrane's inner leaflet. In the visualization, all enzymes that are dark green in colour are membrane-localized. The first pathway synthesizes phosphatidylethanolamine from ethanolamine via the Kennedy pathway. First, the cytosol-localized enzyme choline/ethanolamine kinase catalyzes the conversion of choline into phosphocholine. Second, choline-phosphate cytidylyltransferase, localized to the endoplasmic reticulum membrane, catalyzes the conversion of phosphocholine to CDP-choline. Last, choline/ethanolaminephosphotransferase catalyzes phosphatidylcholine biosynthesis from CDP-choline. It requires either magnesium or manganese ions as cofactors. Phosphatidylethanolamine is also synthesized from phosphatidylserine at the mitochondrial inner membrane by phosphatidylserine decarboxylase. Phosphatidylserine, itself, is synthesized using a base-exchange reaction with phosphatidylcholine. This reaction is catalyzed by phosphatidylserine synthase which is located in the endoplasmic reticulum membrane.

## Reactions and transport
1. L-Serine + PC(16:1(9Z)/20:3(8Z,11Z,14Z)) => PS(16:1(9Z)/20:3(8Z,11Z,14Z)) + Choline; catalysed by Phosphatidylserine synthase 1 (Ptdss1); EC 2.7.8.-
2. Transport: PS(16:1(9Z)/20:3(8Z,11Z,14Z)) [Endoplasmic Reticulum Membrane] => PS(16:1(9Z)/20:3(8Z,11Z,14Z)) [Mitochondrial Inner Membrane]
3. PS(16:1(9Z)/20:3(8Z,11Z,14Z)) => PE(16:1(9Z)/20:3(8Z,11Z,14Z)) + Carbon dioxide; catalysed by Phosphatidylserine decarboxylase proenzyme, mitochondrial (Pisd)
4. Transport: PE(16:1(9Z)/20:3(8Z,11Z,14Z)) [Endoplasmic Reticulum Membrane] => PE(16:1(9Z)/20:3(8Z,11Z,14Z)) [Mitochondrial Inner Membrane]
5. Ethanolamine + Adenosine triphosphate => Adenosine diphosphate + Hydrogen Ion + O-Phosphoethanolamine; catalysed by Choline/ethanolamine kinase (Chka); EC 2.7.1.82
6. Cytidine triphosphate + O-Phosphoethanolamine => CDP-Ethanolamine + Pyrophosphate; catalysed by Ethanolamine-phosphate cytidylyltransferase (Pcyt2); EC 2.7.7.14
7. CDP-Ethanolamine + DG(16:1(9Z)/20:3(8Z,11Z,14Z)/0:0) => Cytidine monophosphate + PE(16:1(9Z)/20:3(8Z,11Z,14Z)); catalysed by Cholinephosphotransferase 1 (Chpt1)

## Linked pathways
Phosphatidylcholine Biosynthesis via PC(16:1(9Z)/20:3(8Z,11Z,14Z))

## Proteins
Phosphatidylserine decarboxylase proenzyme, mitochondrial (Pisd, D3ZAW2); Phosphatidylserine synthase 1 (Ptdss1, Q5PQL5); Ethanolamine-phosphate cytidylyltransferase (Pcyt2, O88637); Choline kinase alpha (Chka, Q01134); Cholinephosphotransferase 1 (Chpt1, Q66H21)

## Metabolites
Adenosine diphosphate; Adenosine triphosphate; CDP-Ethanolamine; Carbon dioxide; Choline; Cytidine monophosphate; Cytidine triphosphate; DG(16:1(9Z)/20:3(8Z,11Z,14Z)/0:0); Ethanolamine; Hydrogen Ion; L-Serine; O-Phosphoethanolamine; PC(16:1(9Z)/20:3(8Z,11Z,14Z)); PE(16:1(9Z)/20:3(8Z,11Z,14Z)); PS(16:1(9Z)/20:3(8Z,11Z,14Z)); Pyrophosphate

## References
PMID 15057822, PMID 15632090, PMID 22673903, PMID 15489334, PMID 6862014, PMID 2618245